A KEGG organism pathway
Organism: Variovorax paradoxus EPS (Prokaryotes > Bacteria > Betaproteobacteria > Variovorax)
The steps and any description are KEGG's general ones. This genome's genes are matched to them by orthology.

## Reaction sequence 1
(1) L-Aspartate => 4-Phospho-L-aspartate. ATP + L-Aspartate <=> ADP + 4-Phospho-L-aspartate (R00480, EC 2.7.2.4). Catalysed by aspartate kinase: Varpa_3501.
(2) 4-Phospho-L-aspartate => L-Aspartate 4-semialdehyde. L-Aspartate 4-semialdehyde + Orthophosphate + NADP+ <=> 4-Phospho-L-aspartate + NADPH + H+ (R02291, EC 1.2.1.11). Catalysed by aspartate-semialdehyde dehydrogenase: Varpa_1564.
(3) L-Aspartate 4-semialdehyde <=> L-Homoserine. L-Homoserine + NAD+ <=> L-Aspartate 4-semialdehyde + NADH + H+ (R01773, EC 1.1.1.3). Catalysed by homoserine dehydrogenase: Varpa_2989, Varpa_2093. Alternatively: L-Homoserine + NADP+ <=> L-Aspartate 4-semialdehyde + NADPH + H+ (R01775, EC 1.1.1.3). Catalysed by homoserine dehydrogenase: Varpa_2989, Varpa_2093.
(4) L-Homoserine => O-Phospho-L-homoserine. ATP + L-Homoserine <=> ADP + O-Phospho-L-homoserine (R01771, EC 2.7.1.39). Catalysed by homoserine kinase type II: Varpa_1680.
(5) O-Phospho-L-homoserine => L-Threonine. O-Phospho-L-homoserine + H2O <=> L-Threonine + Orthophosphate (R01466, EC 4.2.3.1). Catalysed by threonine synthase: Varpa_4847, Varpa_4850, Varpa_2094.

## Reaction sequence 2
(1) 3-Phospho-D-glycerate <=> 3-Phosphonooxypyruvate. 3-Phospho-D-glycerate + NAD+ <=> 3-Phosphonooxypyruvate + NADH + H+ (R01513, EC 1.1.1.95). Catalysed by D-3-phosphoglycerate dehydrogenase / 2-oxoglutarate reductase: Varpa_3128, Varpa_3905, Varpa_3293, Varpa_4804.
(2) 3-Phosphonooxypyruvate <=> O-Phospho-L-serine. O-Phospho-L-serine + 2-Oxoglutarate <=> 3-Phosphonooxypyruvate + L-Glutamate (R04173, EC 2.6.1.52). Catalysed by phosphoserine aminotransferase: Varpa_1780.
(3) O-Phospho-L-serine => L-Serine. O-Phospho-L-serine + H2O <=> L-Serine + Orthophosphate (R00582, EC 3.1.3.3). Catalysed by phosphoserine phosphatase: Varpa_3345.

## Reaction sequence 3
(1) Glycine + Lipoylprotein <=> [Protein]-S8-aminomethyldihydrolipoyllysine + CO2 (R03425, EC 1.4.4.2). Catalysed by glycine cleavage system P protein (glycine dehydrogenase): Varpa_2330.
(2) [Protein]-S8-aminomethyldihydrolipoyllysine + Tetrahydrofolate <=> Dihydrolipoylprotein + 5,10-Methylenetetrahydrofolate + Ammonia (R04125, EC 2.1.2.10). Catalysed by glycine cleavage system T protein (aminomethyltransferase): Varpa_2332.
(3) Dihydrolipoylprotein => Lipoylprotein. Dihydrolipoylprotein + NAD+ <=> Lipoylprotein + NADH + H+ (R03815, EC 1.8.1.4). Catalysed by dihydrolipoyl dehydrogenase: Varpa_3727, Varpa_3717.
(4) From the substrate of step 2: Glycine + Tetrahydrofolate => Ammonia + 5,10-Methylenetetrahydrofolate. Glycine + Tetrahydrofolate + NAD+ <=> 5,10-Methylenetetrahydrofolate + Ammonia + CO2 + NADH + H+ (R01221, EC 1.4.1.27). Catalysed by glycine cleavage system P protein (glycine dehydrogenase): Varpa_2330; dihydrolipoyl dehydrogenase: Varpa_3727, Varpa_3717; glycine cleavage system T protein (aminomethyltransferase): Varpa_2332; glycine cleavage system H protein: Varpa_2331.

## Further reactions
  Glycine <=> L-Serine. 5,10-Methylenetetrahydrofolate + Glycine + H2O <=> Tetrahydrofolate + L-Serine (R00945, EC 2.1.2.1). Catalysed by glycine hydroxymethyltransferase: Varpa_3514.
  L-Serine => Pyruvate. L-Serine <=> Pyruvate + Ammonia (R00220, EC 4.3.1.19). Catalysed by threonine dehydratase: Varpa_0758, Varpa_0174, Varpa_1166, Varpa_4692.
  L-Threonine <=> Glycine. L-Threonine <=> Glycine + Acetaldehyde (R00751, EC 4.1.2.48). Catalysed by threonine aldolase: Varpa_0631.
  Glycine <=> Glyoxylate. Glycine + 2-Oxoglutarate <=> Glyoxylate + L-Glutamate (R00372, EC 2.6.1.44). Catalysed by alanine-glyoxylate transaminase / serine-glyoxylate transaminase / serine-pyruvate transaminase: Varpa_3160.
  Glycine <=> L-Allothreonine. L-Allothreonine <=> Glycine + Acetaldehyde (R06171, EC 4.1.2.48). Catalysed by threonine aldolase: Varpa_0631.
  L-Threonine => 2-Oxobutanoate. L-Threonine <=> 2-Oxobutanoate + Ammonia (R00996, EC 4.3.1.19). Catalysed by threonine dehydratase: Varpa_0758, Varpa_0174, Varpa_1166, Varpa_4692.
  L-Serine <=> Hydroxypyruvate. L-Serine + Pyruvate <=> Hydroxypyruvate + L-Alanine (R00585, EC 2.6.1.51). Catalysed by alanine-glyoxylate transaminase / serine-glyoxylate transaminase / serine-pyruvate transaminase: Varpa_3160.
  L-Serine <=> Glycine. L-Serine + Glyoxylate <=> Hydroxypyruvate + Glycine (R00588, EC 2.6.1.45). Catalysed by alanine-glyoxylate transaminase / serine-glyoxylate transaminase / serine-pyruvate transaminase: Varpa_3160.
  D-Serine <=> Pyruvate. D-Serine <=> Pyruvate + Ammonia (R00221, EC 4.3.1.18). Catalysed by D-serine dehydratase: Varpa_1301.
  L-Serine => Phosphatidylserine. CDP-diacylglycerol + L-Serine <=> CMP + Phosphatidylserine (R01800, EC 2.7.8.8). Catalysed by CDP-diacylglycerol---serine O-phosphatidyltransferase: Varpa_2410, Varpa_2555.
  L-Serine => L-Tryptophan. L-Serine + Indoleglycerol phosphate <=> L-Tryptophan + D-Glyceraldehyde 3-phosphate + H2O (R02722, EC 4.2.1.20). Catalysed by tryptophan synthase alpha chain: Varpa_1559; tryptophan synthase beta chain: Varpa_1560.
  D-Glycerate <=> Hydroxypyruvate. D-Glycerate + NAD+ <=> Hydroxypyruvate + NADH + H+ (R01388, EC 1.1.1.81). Catalysed by glyoxylate/hydroxypyruvate/2-ketogluconate reductase: Varpa_1947; glyoxylate/hydroxypyruvate reductase: Varpa_0606, Varpa_5352.
  D-Glycerate <=> Hydroxypyruvate. D-Glycerate + NADP+ <=> Hydroxypyruvate + NADPH + H+ (R01392, EC 1.1.1.79, 1.1.1.81). Catalysed by glyoxylate/hydroxypyruvate/2-ketogluconate reductase: Varpa_1947; glyoxylate/hydroxypyruvate reductase: Varpa_0606, Varpa_5352.
  D-Glycerate => 2-Phospho-D-glycerate. D-Glycerate + ATP <=> 2-Phospho-D-glycerate + ADP (R08572, EC 2.7.1.165). Catalysed by glycerate 2-kinase: Varpa_4534.
  2-Phospho-D-glycerate <=> 3-Phospho-D-glycerate (R01518, EC 5.4.2.11). Catalysed by 2,3-bisphosphoglycerate-dependent phosphoglycerate mutase: Varpa_4770; 2,3-bisphosphoglycerate-dependent phosphoglycerate mutase: Varpa_1032, Varpa_5014.

Name of this pathway: Glycine, serine and threonine metabolism - Variovorax paradoxus EPS
KEGG pathway vpe00260
Class: Metabolism > Amino acid metabolism

Serine is derived from 3-phospho-D-glycerate, an intermediate of glycolysis, and glycine is derived from serine. Threonine is an essential amino acid, which animals cannot synthesize. In bacteria and plants, threonine is derived from aspartate.

## Modules complete in this genome
  Serine biosynthesis, glycerate-3P => serine (M00020)
  Threonine biosynthesis, aspartate => homoserine => threonine (M00018)
  Glycine cleavage system (M00621)
